coenzyme A biosynthesis I (prokaryotic) in an organism or community that the file does not name
Subsystem of DF (cumbof/muODE), a genome-scale metabolic model of an organism or community that the file does not name. It holds 4 reactions and 2 genes.

- CTP + L-Cysteine + 4-phosphopantothenate -> PPi + 2 H+ + CMP + (R)-4'-Phosphopantothenoyl-L-cysteine in the cytosol. (R)-4'-Phosphopantothenate:L-cysteine ligase (EC 6.3.2.5), encoded by CP102279_1_858.
- H+ + (R)-4'-Phosphopantothenoyl-L-cysteine -> CO2 + Phosphopantetheine in the cytosol. N-[(R)-4'-Phosphopantothenoyl]-L-cysteine carboxy-lyase (EC 4.1.1.36), encoded by CP102279_1_858.
- ATP + Phosphopantetheine <-> PPi + Dephospho-CoA in the cytosol. ATP:pantetheine-4'-phosphate adenylyltransferase (EC 2.7.7.3), encoded by CP102279_1_1410.
- ATP + L-Cysteine + 4-phosphopantothenate -> PPi + 2 H+ + AMP + (R)-4'-Phosphopantothenoyl-L-cysteine in the cytosol. (R)-4'-Phosphopantothenate:L-cysteine ligase (EC 6.3.2.5), encoded by CP102279_1_858.

Genes: CP102279_1_1410, CP102279_1_858